B_animalis_subsp_lactis_BI_07 (behzadk/ParaGEM): Amino Acid Metabolism
Organism: an organism or community that the file does not name
3 reactions and 4 genes.
The model file names no subsystems; reactions are grouped by the subsystem or pathway that their identifiers have in BiGG, VMH, KEGG or MetaCyc, so a group may be only a fragment of its pathway.

reaction | equation | compartment | EC | gene rule | PMID
Pyridoxal-5-phosphate synthase | Glyceraldehyde 3-phosphate + L-Glutamine + Alpha-D-Ribose 5-phosphate → L-Glutamate + H+ + 3 H2O + Phosphate + Pyridoxal 5'-phosphate | cytosol | - | AFJ18705_1 and AFJ18706_1 | -
Ornithine transacetylase | N2-Acetyl-L-ornithine + L-Glutamate ⇌ N-Acetyl-L-glutamate + Ornithine | cytosol | 2.3.1.35 | AFJ18041_1 or AFJ18391_1 | -
Phosphoserine:homoserine phosphotransferase | L-Homoserine + O-Phospho-L-serine → O-Phospho-L-homoserine + L-Serine | cytosol | - | - | -

Genes: AFJ18041_1, AFJ18391_1, AFJ18705_1, AFJ18706_1